One subsystem of 39778.224 (emmamglass/PATHGENN), a genome-scale metabolic model of Veillonella dispar: 3 reactions and 1 gene.
The model file names no subsystems; reactions are grouped by the subsystem or pathway that their identifiers have in BiGG, VMH, KEGG or MetaCyc, so a group may be only a fragment of its pathway.
The model names genes by KEGG entries, such as toc:Toce_0214. These are probably homologs, not this organism's own genes.

reaction | equation | compartment | EC | gene rule | PMID
2-phenyl-1,3-propanediol monocarbamate:NAD+ oxidoreductase | 2-Phenyl-1,3-propanediol monocarbamate + NAD ⇌ 3-Carbamoyl-2-phenylpropionaldehyde + NADH + H+ | cytosol | 1.1.1.1 | toc:Toce_0214 | -
4-hydroxy-5-phenyltetrahydro-1,3-oxazin-2-one:NAD+ oxidoreductase | 4-Hydroxy-5-phenyltetrahydro-1,3-oxazin-2-one + NAD → 5-Phenyl-1,3-oxazinane-2,4-dione + NADH + H+ | cytosol | 1.1.1.1 | toc:Toce_0214 | -
alcophosphamide:NAD+ oxidoreductase | Aldophosphamide + NADH + H+ ⇌ Alcophosphamide + NAD | cytosol | 1.1.1.1 | toc:Toce_0214 | -

Subsystem: Drug metabolism - cytochrome P450